draft (petemeng/metagenomics-best-practices): Arginine and proline metabolism
Organism: an organism or community that the file does not name
24 reactions and 23 genes.
The model file names no subsystems; reactions are grouped by the subsystem or pathway that their identifiers have in BiGG, VMH, KEGG or MetaCyc, so a group may be only a fragment of its pathway.

- N2-Acetyl-L-ornithine + H2O => Acetate + Ornithine in the cytosol. Acetylornithine deacetylase (EC 3.5.1.14, 3.5.1.16), encoded by SGB_016__k141_25469_40.
- Carbamoyl phosphate + Ornithine <=> L-Citrulline + H+ + Phosphate in the cytosol. Ornithine carbamoyltransferase (EC 2.1.3.3), encoded by SGB_016__k141_10582_11.
- L-Aspartate + ATP + L-Citrulline => AMP + N(omega)-(L-Arginino)succinate + H+ + Diphosphate in the cytosol. Argininosuccinate synthase (EC 6.3.4.5), encoded by SGB_016__k141_13267_8.
- N(omega)-(L-Arginino)succinate <=> L-Arginine + Fumarate in the cytosol. Argininosuccinate lyase (EC 4.3.2.1), encoded by SGB_016__k141_13267_9.
- L-Arginine + H+ => Agmatine + CO2 in the cytosol. Arginine decarboxylase (EC 4.1.1.19), encoded by SGB_016__k141_27877_56 or SGB_016__k141_53805_27.
- Agmatine + H2O => Putrescine + Urea in the cytosol. Agmatinase (EC 3.5.3.11), encoded by SGB_016__k141_3460_102.
- S-Adenosylmethioninamine + Putrescine => 5-Methylthioadenosine + H+ + Spermidine in the cytosol. Spermidine synthase (EC 2.5.1.16), encoded by SGB_016__k141_21198_25 or SGB_016__k141_3460_103.
- 5-Methylthioadenosine + Phosphate => 5-Methylthio-5-deoxy-D-ribose 1-phosphate + Adenine in the cytosol. 5  methylthioadenosine phosphorylase (EC 2.4.2.28), encoded by SGB_016__k141_3460_56 or SGB_016__k141_4872_2.
- 5-Methylthio-5-deoxy-D-ribose 1-phosphate <=> 5-Methylthio-5-deoxy-D-ribulose 1-phosphate in the cytosol. 5-methylthioribose-1-phosphate isomerase (EC 5.3.1.23), encoded by SGB_016__k141_3460_57.
- H+ + Ornithine => CO2 + Putrescine in the cytosol. Ornithine Decarboxylase (EC 4.1.1.17), encoded by SGB_016__k141_27877_56.
- 2-Oxoglutarate + Ornithine <=> L-Glutamate 5-semialdehyde + L-Glutamate in the cytosol. Ornithine transaminase (EC 2.6.1.13), encoded by SGB_016__k141_4872_56.
- L-Glutamate 5-semialdehyde => 1-Pyrroline-5-carboxylate + H2O + H+ in the cytosol. L-glutamate 5-semialdehyde dehydratase (spontaneous), spontaneous (no gene).
- 1-Pyrroline-5-carboxylate + 2 H+ + NADPH => NADP+ + L-Proline in the cytosol. Pyrroline-5-carboxylate reductase (EC 1.5.1.2), encoded by SGB_016__k141_3460_78.
- 1-Pyrroline-5-carboxylate + 2 H+ + NADH => NAD+ + L-Proline in the cytosol. Pyrroline-5-carboxylate reductase(nadh) (EC 1.5.1.2, 1.5.99.8), encoded by SGB_016__k141_3460_78.
- Acetyl-CoA + L-Glutamate => N-Acetyl-L-glutamate + CoA + H+ in the cytosol. N-acetylglutamate synthase (EC 2.3.1.1), encoded by SGB_016__k141_9063_62.
- N-Acetyl-L-glutamate + ATP => N-Acetyl-L-glutamyl 5-phosphate + ADP in the cytosol. Acetylglutamate kinase (EC 2.7.2.8), encoded by SGB_016__k141_53060_44.
- N-Acetyl-L-glutamate 5-semialdehyde + NADP+ + Phosphate <=> N-Acetyl-L-glutamyl 5-phosphate + H+ + NADPH in the cytosol. N-acetyl-g-glutamyl-phosphate reductase (EC 1.2.1.38), encoded by SGB_016__k141_53060_43.
- N2-Acetyl-L-ornithine + 2-Oxoglutarate <=> N-Acetyl-L-glutamate 5-semialdehyde + L-Glutamate in the cytosol. Acetylornithine transaminase (EC 2.6.1.11), encoded by SGB_016__k141_4872_56.
- ATP + L-Glutamate => ADP + L-Glutamate 5-phosphate in the cytosol. Glutamate 5-kinase (EC 2.7.2.11), encoded by SGB_016__k141_42489_63.
- L-Glutamate 5-phosphate + H+ + NADPH => L-Glutamate 5-semialdehyde + NADP+ + Phosphate in the cytosol. Glutamate-5-semialdehyde dehydrogenase (EC 1.2.1.41), encoded by SGB_016__k141_42489_62.
- S-Adenosyl-L-methionine + H+ => S-Adenosylmethioninamine + CO2 in the cytosol. Adenosylmethionine decarboxylase (EC 4.1.1.50), encoded by SGB_016__k141_27877_1.
- 2 ATP + L-Glutamine + H2O + Bicarbonate => 2 ADP + Carbamoyl phosphate + L-Glutamate + 2 H+ + Phosphate in the cytosol. Carbamoyl-phosphate synthase (glutamine-hydrolysing) (EC 6.3.5.5), encoded by SGB_016__k141_10582_10 or SGB_016__k141_10582_9 or SGB_016__k141_3460_46 or (SGB_016__k141_10582_9 and SGB_016__k141_3460_46).
- L 1 Pyrroline 3 hydroxy 5 carboxylate + 2 H+ + NADPH <=> Trans 4 Hydroxy L proline + NADP+ in the cytosol. L hydroxyproline reductase  NADP (EC 1.5.1.12, 1.5.1.2), encoded by SGB_016__k141_3460_78.
- Trans 4 Hydroxy L proline + NAD+ <=> L 1 Pyrroline 3 hydroxy 5 carboxylate + 2 H+ + NADH in the cytosol. Trans-4-Hydroxy-L-proline:NAD+ 5-oxidoreductase Arginine and proline metabolism EC:1.5.1.2 (EC 1.5.1.12), encoded by SGB_016__k141_3460_78.

Genes: SGB_016__k141_53060_44, SGB_016__k141_9063_62, SGB_016__k141_25469_40, SGB_016__k141_4872_56, SGB_016__k141_27877_1, SGB_016__k141_3460_102, SGB_016__k141_53060_43, SGB_016__k141_27877_56, SGB_016__k141_53805_27, SGB_016__k141_13267_9, SGB_016__k141_13267_8, SGB_016__k141_10582_10, SGB_016__k141_10582_9, SGB_016__k141_3460_46, SGB_016__k141_42489_62, SGB_016__k141_42489_63, SGB_016__k141_3460_78, SGB_016__k141_3460_56, SGB_016__k141_4872_2, SGB_016__k141_3460_57, SGB_016__k141_10582_11, SGB_016__k141_21198_25, SGB_016__k141_3460_103